One subsystem of MegaModel for ASV00289;seqs=86263;samples=412 from 1 members (ModelSEED/MicrobiomeNotebooks), a genome-scale metabolic model of an organism or community that the file does not name: 21 reactions and 26 genes.
The model file names no subsystems; reactions are grouped by the subsystem or pathway that their identifiers have in BiGG, VMH, KEGG or MetaCyc, so a group may be only a fragment of its pathway.

- Salicin 6-phosphate + H2O => 2-(Hydroxymethyl)phenol + D-Glucose 6-phosphate in the cytosol. 6-phospho-beta-glucosidase (EC 3.2.1.86), no gene assigned.
- D-Glucose 6-phosphate <=> D-Fructose 6-phosphate in the cytosol. Glucose-6-Phosphate Isomerase (EC 5.3.1.9), encoded by BBD37_RS01295.
- beta-D-glucose 6-phosphate <=> D-Fructose 6-phosphate in the cytosol. beta-D-Glucose 6-phosphate ketol-isomerase (EC 5.3.1.9), encoded by BBD37_RS01295.
- ATP + D-Fructose 6-phosphate => ADP + D-Fructose 1,6-bisphosphate + H+ in the cytosol. Phosphofructokinase (EC 2.7.1.11), encoded by BBD37_RS07320 or BBD37_RS07865.
- D-Fructose 1,6-bisphosphate <=> Dihydroxyacetone phosphate + Glyceraldehyde 3-phosphate in the cytosol. Fructose-Bisphosphate Aldolase (EC 4.1.2.13), encoded by BBD37_RS13075 or BBD37_RS08805 or BBD37_RS01355 or BBD37_RS13440 or BBD37_RS08350.
- Dihydroxyacetone phosphate <=> Glyceraldehyde 3-phosphate in the cytosol. Triose-Phosphate Isomerase (EC 5.3.1.1), encoded by BBD37_RS07755.
- Glyceraldehyde 3-phosphate + NAD+ + phosphate <=> 3-Phospho-D-glyceroyl phosphate + H+ + NADH in the cytosol. Glyceraldehyde-3-Phosphate Dehydrogenase (EC 1.2.1.12, 1.2.1.59), encoded by BBD37_RS08335.
- 3-Phospho-D-glycerate + ATP <=> 3-Phospho-D-glyceroyl phosphate + ADP in the cytosol. Phosphoglycerate Kinase (EC 2.7.2.3), encoded by BBD37_RS07750.
- D-Fructose 1,6-bisphosphate + H2O => D-Fructose 6-phosphate + phosphate in the cytosol. Fructose-Bisphosphatase (EC 3.1.3.11), encoded by BBD37_RS06735.
- D-Glycerate 2-phosphate <=> H2O + Phosphoenolpyruvate in the cytosol. Enolase (EC 4.2.1.11), encoded by BBD37_RS01455.
- ADP + H+ + Phosphoenolpyruvate => ATP + Pyruvate in the cytosol. Pyruvate Kinase (EC 2.7.1.40), encoded by BBD37_RS03295.
- L-lactate + NAD+ <=> H+ + NADH + Pyruvate in the cytosol. L-Lactate Dehydrogenase (EC 1.1.1.27), encoded by BBD37_RS05155.
- beta D-glucose <=> D-glucose in the cytosol. aldose 1-epimerase (glucose), reversible (EC 5.1.3.3), encoded by BBD37_RS11490.
- ATP + D-glucose => ADP + D-Glucose 6-phosphate + H+ in the cytosol. Hexokinase (D-Glucose:ATP) (EC 2.7.1.1, 2.7.1.2), no gene assigned.
- Dihydrolipolprotein + NAD+ => Lipoylprotein + H+ + NADH in the cytosol. glycine-cleavage complex (EC 1.8.1.4), encoded by BBD37_RS08790.
- ADP alpha-D-glucoside(2-) => ADP + Glycogen + H+ in the cytosol. glycogen synthase (ADPGlc) (EC 2.4.1.21), encoded by BBD37_RS01315.
- Glycogen + phosphate => D-Glucose 1-phosphate in the cytosol. glycogen phosphorylase, encoded by BBD37_RS01325.
- ATP + D-Glucose 1-phosphate + H+ => ADP alpha-D-glucoside(2-) + Diphosphate in the cytosol. glucose-1-phosphate adenylyltransferase (EC 2.7.7.27), encoded by BBD37_RS01310 and BBD37_RS01305.
- dihydrolipoamide + NAD+ => H+ + lipoamide + NADH in the cytosol. pyruvate dehydrogenase (dihydrolipoamide dehydrogenase) (EC 1.8.1.4), encoded by BBD37_RS08790 or BBD37_RS10400.
- D-Glycerate 2-phosphate <=> 3-Phospho-D-glycerate in the cytosol. Phosphoglycerate Mutase (EC 5.4.2.1, 5.4.2.11, 5.4.2.12), encoded by BBD37_RS07760 or BBD37_RS07385.
- D-Glyceraldehyde + H2O + NAD+ <=> D-glycerate + 2 H+ + NADH in the cytosol. D-Glyceraldehyde:NAD+ Oxidoreductase Ec:1.2.1.3, encoded by BBD37_RS05860 or BBD37_RS10365.

Genes: BBD37_RS01455, BBD37_RS13075, BBD37_RS08805, BBD37_RS01355, BBD37_RS13440, BBD37_RS08350, BBD37_RS06735, BBD37_RS01295, BBD37_RS11490, BBD37_RS08335, BBD37_RS08790, BBD37_RS01325, BBD37_RS01315, BBD37_RS01310, BBD37_RS01305, BBD37_RS05155, BBD37_RS10400, BBD37_RS07320, BBD37_RS07865, BBD37_RS07750, BBD37_RS07760, BBD37_RS07385, BBD37_RS03295, BBD37_RS07755, BBD37_RS05860, BBD37_RS10365

Subsystem: Glycolysis / Gluconeogenesis